Organism: Homo sapiens
Category: Metabolite Pathway / Metabolic

Summary:
A triglyceride (TG, triacylglycerol, TAG, or triacylglyceride) is an ester derived from glycerol and three fatty acids. Triglycerides are the main constituents of body fat in humans and other animals, as well as vegetable fat. They are also present in the blood to enable the bidirectional transference of adipose fat and blood glucose from the liver, and are a major component of human skin oils. (Wikipedia) De novo biosynthesis of triglycerides is also known as the phosphatidic acid pathway, and it is mainly associated with the liver and adipose tissue. All membrane-localized enzymes are coloured dark green in the image. First, dihydroxyacetone phosphate (or glycerone phosphate) from glycolysis is used by the cytosolic enzyme glycerol-3-phosphate dehydrogenase [NAD(+)] to synthesize sn-glycerol 3-phosphate. Second, the mitochondrial outer membrane enzyme glycerol-3-phosphate acyltransferase esterifies an acyl-group to the sn-1 position of sn-glycerol 3-phosphate to form 1-acyl-sn-glycerol 3-phosphate (lysophosphatidic acid or LPA). The next three steps are localized to the endoplasmic reticulum membrane. The enzyme 1-acyl-sn-glycerol-3-phosphate acyltransferase converts LPA into phosphatidic acid (1,2-diacyl-sn-glycerol 3-phosphate) by esterifying an acyl-group to the sn-2 position of the glycerol backbone. Next, magnesium-dependent phosphatidate phosphatase catalyzes the conversion of phosphatidic acid into diacylglycerol. Last, the enzyme diacylglycerol O-acyltransferase synthesizes triacylglycerol from diacylglycerol and a fatty acyl-CoA.

Proteins:
Glycerol-3-phosphate acyltransferase 1, mitochondrial (GPAM, Q9HCL2); Glycerol-3-phosphate dehydrogenase [NAD(+)], cytoplasmic (GPD1, P21695); 1-acyl-sn-glycerol-3-phosphate acyltransferase alpha (AGPAT1, Q99943); Diacylglycerol O-acyltransferase 1 (DGAT1, O75907); Phosphatidate phosphatase LPIN1 (LPIN1, Q14693)

Metabolites:
Adrenoyl-CoA; Coenzyme A; DG(22:4(7Z,10Z,13Z,16Z)/16:1(9Z)/0:0); Dihydroxyacetone phosphate; Glycerol 3-phosphate; Hydrogen Ion; LPA(22:4(7Z,10Z,13Z,16Z)/0:0); NAD; NADH; PA(22:4(7Z,10Z,13Z,16Z)/16:1(9Z)); Palmitoleyl-CoA; Phosphate; TG(22:4(7Z,10Z,13Z,16Z)/16:1(9Z)/18:3(9Z,12Z,15Z)); Water; alpha-Linolenoyl-CoA

Steps:
1. NADH + Dihydroxyacetone phosphate + Hydrogen Ion => NAD + Glycerol 3-phosphate; catalysed by Glycerol-3-phosphate dehydrogenase [NAD(+)], cytoplasmic (GPD1)
2. Glycerol 3-phosphate + Adrenoyl-CoA => Coenzyme A + LPA(22:4(7Z,10Z,13Z,16Z)/0:0); catalysed by Glycerol-3-phosphate acyltransferase 1, mitochondrial (GPAM)
3. LPA(22:4(7Z,10Z,13Z,16Z)/0:0) + Palmitoleyl-CoA => Coenzyme A + PA(22:4(7Z,10Z,13Z,16Z)/16:1(9Z)); catalysed by 1-acyl-sn-glycerol-3-phosphate acyltransferase alpha (AGPAT1)
4. PA(22:4(7Z,10Z,13Z,16Z)/16:1(9Z)) + Water => DG(22:4(7Z,10Z,13Z,16Z)/16:1(9Z)/0:0) + Phosphate; catalysed by Phosphatidate phosphatase LPIN1 (LPIN1)
5. DG(22:4(7Z,10Z,13Z,16Z)/16:1(9Z)/0:0) + alpha-Linolenoyl-CoA => Coenzyme A + TG(22:4(7Z,10Z,13Z,16Z)/16:1(9Z)/18:3(9Z,12Z,15Z)); catalysed by Diacylglycerol O-acyltransferase 1 (DGAT1)

Linked pathways:
Glycolysis via Dihydroxyacetone phosphate

References:
PMID 18238778, PMID 21873652, PMID 16214399, PMID 8944226, PMID 24549054, PMID 7772607, PMID 14702039, PMID 17974005

Pathway: De Novo Triacylglycerol Biosynthesis TG(22:4(7Z,10Z,13Z,16Z)/16:1(9Z)/18:3(9Z,12Z,15Z)) (SMP0025285, PW026160)